# Biosynthesis of cofactors - Candidatus Thiothrix singaporensis
KEGG pathway this01240
Organism: Candidatus Thiothrix singaporensis (Prokaryotes > Bacteria > other Gammaproteobacteria > Thiothrix)
The steps and any description are KEGG's general ones. This genome's genes are matched to them by orthology.
Class: Pathway map

## Siroheme biosynthesis, glutamyl-tRNA => siroheme (module M00846, complete in this genome)
1) L-Glutamyl-tRNA(Glu) => (S)-4-Amino-5-oxopentanoate. L-Glutamyl-tRNA(Glu) + NADPH + H+ <=> (S)-4-Amino-5-oxopentanoate + tRNA(Glu) + NADP+ (R04109, EC 1.2.1.70). Catalysed by glutamyl-tRNA reductase: HZT40_08685.
2) (S)-4-Amino-5-oxopentanoate => 5-Aminolevulinate. 5-Aminolevulinate <=> (S)-4-Amino-5-oxopentanoate (R02272, EC 5.4.3.8). Catalysed by glutamate-1-semialdehyde 2,1-aminomutase: hemL (HZT40_21430).
3) 5-Aminolevulinate => Porphobilinogen. 2 5-Aminolevulinate <=> Porphobilinogen + 2 H2O (R00036, EC 4.2.1.24). Catalysed by porphobilinogen synthase: hemB (HZT40_07810).
4) Porphobilinogen => Hydroxymethylbilane. 4 Porphobilinogen + H2O <=> Hydroxymethylbilane + 4 Ammonia (R00084, EC 2.5.1.61). Catalysed by hydroxymethylbilane synthase: hemC (HZT40_18830).
5) Hydroxymethylbilane => Uroporphyrinogen III. Hydroxymethylbilane <=> Uroporphyrinogen III + H2O (R03165, EC 4.2.1.75). Catalysed by uroporphyrinogen-III synthase: HZT40_18835.
6) Uroporphyrinogen III => Precorrin 2. 2 S-Adenosyl-L-methionine + Uroporphyrinogen III <=> 2 S-Adenosyl-L-homocysteine + Precorrin 2 (R03194, EC 2.1.1.107). Catalysed by uroporphyrin-III C-methyltransferase / precorrin-2 dehydrogenase / sirohydrochlorin ferrochelatase: cobA (HZT40_05375); uroporphyrin-III C-methyltransferase: HZT40_18845.
7) Precorrin 2 => Sirohydrochlorin. Precorrin 2 + NAD+ <=> Sirohydrochlorin + NADH + H+ (R03947, EC 1.3.1.76). Catalysed by uroporphyrin-III C-methyltransferase / precorrin-2 dehydrogenase / sirohydrochlorin ferrochelatase: cobA.
8) Sirohydrochlorin => Siroheme. Siroheme + 2 H+ <=> Fe2+ + Sirohydrochlorin (R02864, EC 4.99.1.4). Catalysed by uroporphyrin-III C-methyltransferase / precorrin-2 dehydrogenase / sirohydrochlorin ferrochelatase: cobA; sirohydrochlorin ferrochelatase: HZT40_11585.

## NAD biosynthesis, aspartate => quinolinate => NAD (module M00115, complete in this genome)
1) L-Aspartate => Iminoaspartate. L-Aspartate + Oxygen <=> Iminoaspartate + Hydrogen peroxide (R00481, EC 1.4.3.16). Catalysed by L-aspartate oxidase: nadB (HZT40_05965).
2) Iminoaspartate => Quinolinate. Quinolinate + 2 H2O + Orthophosphate <=> Iminoaspartate + Glycerone phosphate (R04292, EC 2.5.1.72). Catalysed by quinolinate synthase: nadA (HZT40_18110).
3) Quinolinate => Nicotinate D-ribonucleotide. Nicotinate D-ribonucleotide + Diphosphate + CO2 <=> Quinolinate + 5-Phospho-alpha-D-ribose 1-diphosphate (R03348, EC 2.4.2.19). Catalysed by nicotinate-nucleotide pyrophosphorylase (carboxylating): HZT40_00255.
4) Nicotinate D-ribonucleotide => Deamino-NAD+. ATP + Nicotinate D-ribonucleotide <=> Diphosphate + Deamino-NAD+ (R03005, EC 2.7.7.18). Catalysed by nicotinate-nucleotide adenylyltransferase: nadD (HZT40_04495).
5) Deamino-NAD+ => NAD+. ATP + Deamino-NAD+ + L-Glutamine + H2O <=> AMP + Diphosphate + NAD+ + L-Glutamate (R00257, EC 6.3.5.1). Catalysed by NAD+ synthase (glutamine-hydrolysing): HZT40_01740.

## Coenzyme A biosynthesis, pantothenate => CoA (module M00120, complete in this genome)
1) Pantothenate => D-4'-Phosphopantothenate. ATP + Pantothenate <=> ADP + D-4'-Phosphopantothenate (R03018, EC 2.7.1.33). Catalysed by type III pantothenate kinase: HZT40_11595.
2) D-4'-Phosphopantothenate => (R)-4'-Phosphopantothenoyl-L-cysteine. CTP + D-4'-Phosphopantothenate + L-Cysteine <=> CMP + Diphosphate + (R)-4'-Phosphopantothenoyl-L-cysteine (R04231, EC 6.3.2.5). Catalysed by phosphopantothenoylcysteine decarboxylase / phosphopantothenate---cysteine ligase: coaBC (HZT40_06550).
3) (R)-4'-Phosphopantothenoyl-L-cysteine => Pantetheine 4'-phosphate. (R)-4'-Phosphopantothenoyl-L-cysteine <=> Pantetheine 4'-phosphate + CO2 (R03269, EC 4.1.1.36). Catalysed by phosphopantothenoylcysteine decarboxylase / phosphopantothenate---cysteine ligase: coaBC.
4) Pantetheine 4'-phosphate => Dephospho-CoA. ATP + Pantetheine 4'-phosphate <=> Diphosphate + Dephospho-CoA (R03035, EC 2.7.7.3). Catalysed by pantetheine-phosphate adenylyltransferase: coaD (HZT40_00285).
5) Dephospho-CoA => CoA. ATP + Dephospho-CoA <=> ADP + CoA (R00130, EC 2.7.1.24). Catalysed by dephospho-CoA kinase: HZT40_00580.

## Biotin biosynthesis, pimeloyl-ACP/CoA => biotin (module M00123, complete in this genome)
1) Pimeloyl-[acyl-carrier protein] => 8-Amino-7-oxononanoate. Pimeloyl-[acyl-carrier protein] + L-Alanine <=> 8-Amino-7-oxononanoate + Acyl-carrier protein + CO2 (R10124, EC 2.3.1.47). Catalysed by 8-amino-7-oxononanoate synthase: bioF (HZT40_15725).
2) New starting compound: Pimeloyl-CoA => 8-Amino-7-oxononanoate. Pimeloyl-CoA + L-Alanine <=> 8-Amino-7-oxononanoate + CoA + CO2 (R03210, EC 2.3.1.47). Catalysed by 8-amino-7-oxononanoate synthase: bioF.
3) 8-Amino-7-oxononanoate => 7,8-Diaminononanoate. S-Adenosyl-L-methionine + 8-Amino-7-oxononanoate <=> S-Adenosyl-4-methylthio-2-oxobutanoate + 7,8-Diaminononanoate (R03231, EC 2.6.1.62). Catalysed by adenosylmethionine---8-amino-7-oxononanoate aminotransferase: bioA (HZT40_06125).
4) 7,8-Diaminononanoate => Dethiobiotin. ATP + 7,8-Diaminononanoate + CO2 <=> ADP + Orthophosphate + Dethiobiotin (R03182, EC 6.3.3.3). Catalysed by dethiobiotin synthetase: bioD (HZT40_20760).
5) Dethiobiotin => Biotin. Dethiobiotin + Sulfur donor + 2 S-Adenosyl-L-methionine + 2 e- + 2 H+ <=> Biotin + 2 L-Methionine + 2 5'-Deoxyadenosine (R01078, EC 2.8.1.6). Catalysed by biotin synthase: bioB (HZT40_00550).

## Lipoic acid biosynthesis, plants and bacteria, octanoyl-ACP => dihydrolipoyl-E2/H (module M00881, complete in this genome)
1) Octanoyl-[acp] => [Lipoyl-carrier protein E2]-N6-octanoyl-L-lysine. Octanoyl-[acp] + Lipoyl-carrier protein E2 <=> [Lipoyl-carrier protein E2]-N6-octanoyl-L-lysine + Acyl-carrier protein (R12427, EC 2.3.1.181). Catalysed by lipoyl(octanoyl) transferase: lipB (HZT40_17230).
2) [Lipoyl-carrier protein E2]-N6-octanoyl-L-lysine => Enzyme N6-(dihydrolipoyl)lysine. [Lipoyl-carrier protein E2]-N6-octanoyl-L-lysine + [Fe-S] cluster scaffold protein carrying a [4Fe-4S]2+ cluster + 2 S-Adenosyl-L-methionine + 2 Reduced [2Fe-2S] ferredoxin + 8 H+ <=> Enzyme N6-(dihydrolipoyl)lysine + [Fe-S] cluster scaffold protein + 2 Hydrogen sulfide + 4 Fe2+ + 2 L-Methionine + 2 5'-Deoxyadenosine + 2 Oxidized [2Fe-2S] ferredoxin (R12423, EC 2.8.1.8). Catalysed by lipoyl synthase: lipA (HZT40_15675).
3) From the substrate of step 1: Octanoyl-[acp] => [Glycine cleavage system H]-N6-octanoyl-L-lysine. Octanoyl-[acp] + Glycine cleavage system H <=> [Glycine cleavage system H]-N6-octanoyl-L-lysine + Acyl-carrier protein (R12428, EC 2.3.1.181). Catalysed by lipoyl(octanoyl) transferase: lipB.
4) [Glycine cleavage system H]-N6-octanoyl-L-lysine => Dihydrolipoylprotein. [Glycine cleavage system H]-N6-octanoyl-L-lysine + [Fe-S] cluster scaffold protein carrying a [4Fe-4S]2+ cluster + 2 S-Adenosyl-L-methionine + 2 Reduced [2Fe-2S] ferredoxin + 8 H+ <=> Dihydrolipoylprotein + [Fe-S] cluster scaffold protein + 2 Hydrogen sulfide + 4 Fe2+ + 2 L-Methionine + 2 5'-Deoxyadenosine + 2 Oxidized [2Fe-2S] ferredoxin (R12424, EC 2.8.1.8). Catalysed by lipoyl synthase: lipA.

## Glutathione biosynthesis, glutamate => glutathione (module M00118, complete in this genome)
1) L-Glutamate => gamma-L-Glutamyl-L-cysteine. ATP + L-Glutamate + L-Cysteine <=> ADP + Orthophosphate + gamma-L-Glutamyl-L-cysteine (R00894, EC 6.3.2.2). Catalysed by glutamate---cysteine ligase: HZT40_21185.
2) gamma-L-Glutamyl-L-cysteine => Glutathione. ATP + gamma-L-Glutamyl-L-cysteine + Glycine <=> ADP + Orthophosphate + Glutathione (R00497, EC 6.3.2.3). Catalysed by glutathione synthase: gshB (HZT40_17660).

## Heme biosynthesis, plants and bacteria, glutamate => heme (module M00121, partly present)
1) L-Glutamate => L-Glutamyl-tRNA(Glu). tRNA(Glu) + L-Glutamate + ATP <=> L-Glutamyl-tRNA(Glu) + Diphosphate + AMP (R05578, EC 6.1.1.17). Catalysed by glutamyl-tRNA synthetase: gltX (HZT40_05895).
2) L-Glutamyl-tRNA(Glu) => (S)-4-Amino-5-oxopentanoate. Reaction R04109 (HZT40_08685), as in step 1 of module M00846.
3) (S)-4-Amino-5-oxopentanoate => 5-Aminolevulinate. Reaction R02272 (hemL), as in step 2 of module M00846.
4) 5-Aminolevulinate => Porphobilinogen. Reaction R00036 (hemB), as in step 3 of module M00846.
5) Porphobilinogen => Hydroxymethylbilane. Reaction R00084 (hemC), as in step 4 of module M00846.
6) Hydroxymethylbilane => Uroporphyrinogen III. Reaction R03165 (HZT40_18835), as in step 5 of module M00846.
7) Uroporphyrinogen III => Coproporphyrinogen III. Uroporphyrinogen III <=> Coproporphyrinogen III + 4 CO2 (R03197, EC 4.1.1.37). Catalysed by uroporphyrinogen decarboxylase: hemE (HZT40_01140).
8) Coproporphyrinogen III => Protoporphyrinogen IX. Coproporphyrinogen III + Oxygen <=> Protoporphyrinogen IX + 2 CO2 + 2 H2O (R03220, EC 1.3.3.3). Catalysed by coproporphyrinogen III oxidase: hemF (HZT40_19105). Alternatively: Coproporphyrinogen III + 2 S-Adenosyl-L-methionine <=> Protoporphyrinogen IX + 2 CO2 + 2 L-Methionine + 2 5'-Deoxyadenosine (R06895, EC 1.3.98.3). Catalysed by oxygen-independent coproporphyrinogen III oxidase: hemN (HZT40_03865).
9) Protoporphyrinogen IX => Protoporphyrin. Protoporphyrinogen IX + 3 Acceptor <=> Protoporphyrin + 3 Reduced acceptor (R12605, EC 1.3.99.-). Catalysed by protoporphyrinogen IX oxidase: HZT40_13440.
10) Protoporphyrin => Heme. Reaction R00310. No gene is listed for this step.

## Riboflavin biosynthesis, plants and bacteria, GTP => riboflavin/FMN/FAD (module M00125, partly present)
1) GTP => 2,5-Diamino-6-(5-phospho-D-ribosylamino)pyrimidin-4(3H)-one. GTP + 4 H2O <=> Formate + 2,5-Diamino-6-(5-phospho-D-ribosylamino)pyrimidin-4(3H)-one + 2 Orthophosphate (R00425, EC 3.5.4.25). Catalysed by 3,4-dihydroxy 2-butanone 4-phosphate synthase / GTP cyclohydrolase II: ribB (HZT40_05100).
2) 2,5-Diamino-6-(5-phospho-D-ribosylamino)pyrimidin-4(3H)-one => 5-Amino-6-(5'-phosphoribosylamino)uracil. 2,5-Diamino-6-(5-phospho-D-ribosylamino)pyrimidin-4(3H)-one + H2O <=> 5-Amino-6-(5'-phosphoribosylamino)uracil + Ammonia (R03459, EC 3.5.4.26). Catalysed by diaminohydroxyphosphoribosylaminopyrimidine deaminase / 5-amino-6-(5-phosphoribosylamino)uracil reductase: ribD (HZT40_05090).
3) 5-Amino-6-(5'-phosphoribosylamino)uracil => 5-Amino-6-(5'-phospho-D-ribitylamino)uracil. 5-Amino-6-(5'-phospho-D-ribitylamino)uracil + NADP+ <=> 5-Amino-6-(5'-phosphoribosylamino)uracil + NADPH + H+ (R03458, EC 1.1.1.193). Catalysed by diaminohydroxyphosphoribosylaminopyrimidine deaminase / 5-amino-6-(5-phosphoribosylamino)uracil reductase: ribD.
4) 5-Amino-6-(5'-phospho-D-ribitylamino)uracil => 5-Amino-6-(1-D-ribitylamino)uracil. 5-Amino-6-(5'-phospho-D-ribitylamino)uracil + H2O <=> 5-Amino-6-(1-D-ribitylamino)uracil + Orthophosphate (R07280, EC 3.1.3.104). Catalysed by FMN hydrolase / 5-amino-6-(5-phospho-D-ribitylamino)uracil phosphatase: HZT40_19045.
5) New starting compound: D-Ribulose 5-phosphate => L-3,4-Dihydroxybutan-2-one 4-phosphate. D-Ribulose 5-phosphate <=> L-3,4-Dihydroxybutan-2-one 4-phosphate + Formate (R07281, EC 4.1.99.12). Catalysed by 3,4-dihydroxy 2-butanone 4-phosphate synthase / GTP cyclohydrolase II: ribB.
6) 5-Amino-6-(1-D-ribitylamino)uracil + L-3,4-Dihydroxybutan-2-one 4-phosphate => 6,7-Dimethyl-8-(D-ribityl)lumazine. Reaction R04457. No gene is listed for this step.
7) 6,7-Dimethyl-8-(D-ribityl)lumazine => Riboflavin. 2 6,7-Dimethyl-8-(D-ribityl)lumazine <=> Riboflavin + 5-Amino-6-(1-D-ribitylamino)uracil (R00066, EC 2.5.1.9). Catalysed by riboflavin synthase: HZT40_05095.
8) Riboflavin => FMN. ATP + Riboflavin <=> ADP + FMN (R00549, EC 2.7.1.26). Catalysed by riboflavin kinase / FMN adenylyltransferase: ribF (HZT40_18695).
9) FMN => FAD. ATP + FMN <=> Diphosphate + FAD (R00161, EC 2.7.7.2). Catalysed by riboflavin kinase / FMN adenylyltransferase: ribF.

## Cobalamin biosynthesis, cobyrinate a,c-diamide => cobalamin (module M00122, partly present)
1) Cob(II)yrinate a,c diamide => Adenosyl cobyrinate a,c diamide. 2 ATP + 2 Cob(II)yrinate a,c diamide + [Reduced NADPH---hemoprotein reductase] <=> 2 Triphosphate + 2 Adenosyl cobyrinate a,c diamide + [Oxidized NADPH---hemoprotein reductase] (R12184, EC 2.5.1.17). Catalysed by cob(I)alamin adenosyltransferase: cobO (HZT40_18980).
2) Adenosyl cobyrinate a,c diamide => Adenosyl cobyrinate hexaamide. Reaction R05225. No gene is listed for this step.
3) Adenosyl cobyrinate hexaamide => Adenosyl cobinamide. Reaction R07302. No gene is listed for this step.
4) Adenosyl cobinamide => Adenosyl cobinamide phosphate. Adenosyl cobinamide + ATP <=> Adenosyl cobinamide phosphate + ADP (R05221, EC 2.7.1.156). Catalysed by adenosylcobinamide kinase / adenosylcobinamide-phosphate guanylyltransferase: cobU (HZT40_19015). Alternatively: Adenosyl cobinamide + GTP <=> Adenosyl cobinamide phosphate + GDP (R06558, EC 2.7.1.156). Catalysed by adenosylcobinamide kinase / adenosylcobinamide-phosphate guanylyltransferase: cobU.
5) Adenosyl cobinamide phosphate => Adenosine-GDP-cobinamide. Adenosyl cobinamide phosphate + GTP <=> Adenosine-GDP-cobinamide + Diphosphate (R05222, EC 2.7.7.62). Catalysed by adenosylcobinamide kinase / adenosylcobinamide-phosphate guanylyltransferase: cobU.
6) New starting compound: Dimethylbenzimidazole => N1-(5-Phospho-alpha-D-ribosyl)-5,6-dimethylbenzimidazole. Nicotinate D-ribonucleotide + Dimethylbenzimidazole <=> Nicotinate + N1-(5-Phospho-alpha-D-ribosyl)-5,6-dimethylbenzimidazole + H+ (R04148, EC 2.4.2.21). Catalysed by nicotinate-nucleotide--dimethylbenzimidazole phosphoribosyltransferase: cobT (HZT40_19010).
7) N1-(5-Phospho-alpha-D-ribosyl)-5,6-dimethylbenzimidazole => alpha-Ribazole. N1-(5-Phospho-alpha-D-ribosyl)-5,6-dimethylbenzimidazole + H2O <=> alpha-Ribazole + Orthophosphate (R04594, EC 3.1.3.73). Catalysed by alpha-ribazole phosphatase: HZT40_05070, HZT40_05830, HZT40_19005.
8) Adenosine-GDP-cobinamide + alpha-Ribazole => Cobamide coenzyme. Cobamide coenzyme + GMP <=> Adenosine-GDP-cobinamide + alpha-Ribazole (R05223, EC 2.7.8.26). Catalysed by adenosylcobinamide-GDP ribazoletransferase: HZT40_05840, HZT40_19000.

## Pimeloyl-ACP biosynthesis, BioC-BioH pathway, malonyl-ACP => pimeloyl-ACP (module M00572, partly present)
1) Malonyl-[acyl-carrier protein] => Malonyl-[acp] methyl ester. S-Adenosyl-L-methionine + Malonyl-[acyl-carrier protein] <=> S-Adenosyl-L-homocysteine + Malonyl-[acp] methyl ester (R09543, EC 2.1.1.197). Catalysed by malonyl-CoA O-methyltransferase: bioC (HZT40_06260).
2) Malonyl-[acp] methyl ester => 3-Ketoglutaryl-[acp] methyl ester. Malonyl-[acp] methyl ester + Malonyl-[acyl-carrier protein] <=> 3-Ketoglutaryl-[acp] methyl ester + CO2 + Acyl-carrier protein (R10115, EC 2.3.1.179). Catalysed by 3-oxoacyl-[acyl-carrier-protein] synthase II: fabF (HZT40_03150).
3) 3-Ketoglutaryl-[acp] methyl ester => 3-Hydroxyglutaryl-[acp] methyl ester. 3-Ketoglutaryl-[acp] methyl ester + NADPH + H+ <=> 3-Hydroxyglutaryl-[acp] methyl ester + NADP+ (R10116, EC 1.1.1.100). Catalysed by 3-oxoacyl-[acyl-carrier protein] reductase: HZT40_03345, HZT40_17345.
4) 3-Hydroxyglutaryl-[acp] methyl ester => Enoylglutaryl-[acp] methyl ester. Reaction R10117. No gene is listed for this step.
5) Enoylglutaryl-[acp] methyl ester => Glutaryl-[acp] methyl ester. Enoylglutaryl-[acp] methyl ester + NADPH + H+ <=> Glutaryl-[acp] methyl ester + NADP+ (R10118, EC 1.3.1.10). Catalysed by enoyl-[acyl-carrier protein] reductase I: HZT40_02265.
6) Glutaryl-[acp] methyl ester => 3-Ketopimeloyl-[acp] methyl ester. Glutaryl-[acp] methyl ester + Malonyl-[acyl-carrier protein] <=> 3-Ketopimeloyl-[acp] methyl ester + CO2 + Acyl-carrier protein (R10119, EC 2.3.1.179). Catalysed by 3-oxoacyl-[acyl-carrier-protein] synthase II: fabF.
7) 3-Ketopimeloyl-[acp] methyl ester => 3-Hydroxypimeloyl-[acp] methyl ester. 3-Ketopimeloyl-[acp] methyl ester + NADPH + H+ <=> 3-Hydroxypimeloyl-[acp] methyl ester + NADP+ (R10120, EC 1.1.1.100). Catalysed by 3-oxoacyl-[acyl-carrier protein] reductase: HZT40_03345, HZT40_17345.
8) 3-Hydroxypimeloyl-[acp] methyl ester => Enoylpimeloyl-[acp] methyl ester. Reaction R10121. No gene is listed for this step.
9) Enoylpimeloyl-[acp] methyl ester => Pimeloyl-[acyl-carrier protein] methyl ester. Enoylpimeloyl-[acp] methyl ester + NADPH + H+ <=> Pimeloyl-[acyl-carrier protein] methyl ester + NADP+ (R10122, EC 1.3.1.10). Catalysed by enoyl-[acyl-carrier protein] reductase I: HZT40_02265.
10) Pimeloyl-[acyl-carrier protein] methyl ester => Pimeloyl-[acyl-carrier protein]. Reaction R09725. No gene is listed for this step.

## Tetrahydrofolate biosynthesis, mediated by ribA and trpF, GTP => THF (module M00840, partly present)
1) GTP => 2,5-Diamino-6-(5-phospho-D-ribosylamino)pyrimidin-4(3H)-one. Reaction R00425 (ribB), as in step 1 of module M00125.
2) 2,5-Diamino-6-(5-phospho-D-ribosylamino)pyrimidin-4(3H)-one => Dihydroneopterin phosphate. Reaction R11072. No gene is listed for this step.
3) Dihydroneopterin phosphate => 7,8-Dihydroneopterin. Reaction R04621. No gene is listed for this step.
4) 7,8-Dihydroneopterin => 6-(Hydroxymethyl)-7,8-dihydropterin. 7,8-Dihydroneopterin <=> Glycolaldehyde + 6-(Hydroxymethyl)-7,8-dihydropterin (R03504, EC 4.1.2.25). Catalysed by 7,8-dihydroneopterin aldolase/epimerase/oxygenase: folB (HZT40_03650).
5) 6-(Hydroxymethyl)-7,8-dihydropterin => 6-Hydroxymethyl-7,8-dihydropterin diphosphate. ATP + 6-(Hydroxymethyl)-7,8-dihydropterin <=> AMP + 6-Hydroxymethyl-7,8-dihydropterin diphosphate (R03503, EC 2.7.6.3). Catalysed by 2-amino-4-hydroxy-6-hydroxymethyldihydropteridine diphosphokinase: folK (HZT40_03645).
6) From the product of step 4: 6-(Hydroxymethyl)-7,8-dihydropterin => Dihydropteroate. 6-(Hydroxymethyl)-7,8-dihydropterin + 4-Aminobenzoate <=> Dihydropteroate + H2O (R03066, EC 2.5.1.15). Catalysed by dihydropteroate synthase: folP (HZT40_16420).
7) From the product of step 5: 6-Hydroxymethyl-7,8-dihydropterin diphosphate => Dihydropteroate. 6-Hydroxymethyl-7,8-dihydropterin diphosphate + 4-Aminobenzoate <=> Diphosphate + Dihydropteroate (R03067, EC 2.5.1.15). Catalysed by dihydropteroate synthase: folP.
8) Dihydropteroate => Dihydrofolate. ATP + Dihydropteroate + L-Glutamate <=> ADP + Orthophosphate + Dihydrofolate (R02237, EC 6.3.2.12, 6.3.2.17). Catalysed by dihydrofolate synthase / folylpolyglutamate synthase: folC (HZT40_01095).
9) Dihydrofolate <=> Tetrahydrofolate. Tetrahydrofolate + NAD+ <=> Dihydrofolate + NADH + H+ (R00936, EC 1.5.1.3). Catalysed by dihydrofolate reductase: folA (HZT40_08735). Alternatively: Tetrahydrofolate + NADP+ <=> Dihydrofolate + NADPH + H+ (R00939, EC 1.5.1.3). Catalysed by dihydrofolate reductase: folA.

## Ubiquinone biosynthesis, prokaryotes, chorismate (+ polyprenyl-PP) => ubiquinol (module M00117, partly present)
1) Chorismate <=> 4-Hydroxybenzoate. 4-Hydroxybenzoate + Pyruvate <=> Chorismate (R01302, EC 4.1.3.40). Catalysed by chorismate lyase / 3-hydroxybenzoate synthase: HZT40_23025.
2) 4-Hydroxybenzoate + all-trans-Polyprenyl diphosphate => 4-Hydroxy-3-polyprenylbenzoate. all-trans-Polyprenyl diphosphate + 4-Hydroxybenzoate <=> 4-Hydroxy-3-polyprenylbenzoate + Diphosphate (R05000, EC 2.5.1.39). Catalysed by 4-hydroxybenzoate polyprenyltransferase: ubiA (HZT40_18880).
3) 4-Hydroxy-3-polyprenylbenzoate => 2-Polyprenylphenol. 2-Polyprenylphenol + CO2 <=> 4-Hydroxy-3-polyprenylbenzoate (R04985, EC 4.1.1.98). Catalysed by 4-hydroxy-3-polyprenylbenzoate decarboxylase: ubiD (HZT40_15740); flavin prenyltransferase: HZT40_11625.
4) 2-Polyprenylphenol => 2-Polyprenyl-6-hydroxyphenol. 2-Polyprenylphenol + NADPH + H+ + Oxygen <=> 2-Polyprenyl-6-hydroxyphenol + NADP+ + H2O (R08768, EC 1.14.13.240). Catalysed by 2-polyprenylphenol 6-hydroxylase: HZT40_16685.
5) 2-Polyprenyl-6-hydroxyphenol => 2-Polyprenyl-6-methoxyphenol. Reaction R08769. No gene is listed for this step.
6) 2-Polyprenyl-6-methoxyphenol => 2-Methoxy-6-all-trans-polyprenyl-1,4-benzoquinol. 2-Polyprenyl-6-methoxyphenol + Oxygen <=> 2-Methoxy-6-all-trans-polyprenyl-1,4-benzoquinol + H2O (R12658, EC 1.14.13.-). Catalysed by 2-octaprenyl-6-methoxyphenol hydroxylase: ubiH (HZT40_10685).
7) 2-Methoxy-6-all-trans-polyprenyl-1,4-benzoquinol => 5-Methoxy-2-methyl-3-(all-trans-polyprenyl)benzene-1,4-diol. Reaction R09737. No gene is listed for this step.
8) 5-Methoxy-2-methyl-3-(all-trans-polyprenyl)benzene-1,4-diol => 3-Demethylubiquinol. 5-Methoxy-2-methyl-3-(all-trans-polyprenyl)benzene-1,4-diol + Reduced acceptor + Oxygen <=> 3-Demethylubiquinol + Acceptor + H2O (R12067, EC 1.14.99.60). Catalysed by 3-demethoxyubiquinol 3-hydroxylase: coq7 (HZT40_17225).
9) 3-Demethylubiquinol => Ubiquinol. Reaction R12657. No gene is listed for this step.

## Pyridoxal phosphate biosynthesis, erythrose-4P => pyridoxal-P (module M00124, partly present)
1) D-Erythrose 4-phosphate <=> 4-Phospho-D-erythronate. Reaction R01825. No gene is listed for this step.
2) 4-Phospho-D-erythronate <=> 2-Oxo-3-hydroxy-4-phosphobutanoate. 4-Phospho-D-erythronate + NAD+ <=> 2-Oxo-3-hydroxy-4-phosphobutanoate + NADH + H+ (R04210, EC 1.1.1.290). Catalysed by erythronate-4-phosphate dehydrogenase: HZT40_11035.
3) 2-Oxo-3-hydroxy-4-phosphobutanoate <=> O-Phospho-4-hydroxy-L-threonine. O-Phospho-4-hydroxy-L-threonine + 2-Oxoglutarate <=> 2-Oxo-3-hydroxy-4-phosphobutanoate + L-Glutamate (R05085, EC 2.6.1.52). Catalysed by phosphoserine aminotransferase: serC (HZT40_06670).
4) O-Phospho-4-hydroxy-L-threonine => 2-Amino-3-oxo-4-phosphonooxybutyrate. O-Phospho-4-hydroxy-L-threonine + NAD+ <=> 2-Amino-3-oxo-4-phosphonooxybutyrate + NADH + H+ (R05681, EC 1.1.1.262). Catalysed by 4-hydroxythreonine-4-phosphate dehydrogenase: pdxA (HZT40_05340).
5) 2-Amino-3-oxo-4-phosphonooxybutyrate => 3-Amino-2-oxopropyl phosphate. 2-Amino-3-oxo-4-phosphonooxybutyrate <=> 3-Amino-2-oxopropyl phosphate + CO2 (R07406, EC 1.1.1.262). Catalysed by 4-hydroxythreonine-4-phosphate dehydrogenase: pdxA.
6) 3-Amino-2-oxopropyl phosphate => Pyridoxine phosphate. 3-Amino-2-oxopropyl phosphate + 1-Deoxy-D-xylulose 5-phosphate <=> Pyridoxine phosphate + Orthophosphate + 2 H2O (R05838, EC 2.6.99.2). Catalysed by pyridoxine 5-phosphate synthase: pdxJ (HZT40_06035).
7) Pyridoxine phosphate => Pyridoxal phosphate. Pyridoxine phosphate + Oxygen <=> Hydrogen peroxide + Pyridoxal phosphate (R00278, EC 1.4.3.5). Catalysed by pyridoxamine 5'-phosphate oxidase: pdxH (HZT40_20120).

## De novo pyrimidine biosynthesis, glutamine (+ PRPP) => UMP (module M00051, partly present)
1) L-Glutamine => Carbamoyl phosphate. 2 ATP + L-Glutamine + HCO3- + H2O <=> 2 ADP + Orthophosphate + L-Glutamate + Carbamoyl phosphate (R00575, EC 6.3.5.5). Catalysed by carbamoyl-phosphate synthase large subunit: carB (HZT40_05820).
2) Carbamoyl phosphate => N-Carbamoyl-L-aspartate. Reaction R01397. No gene is listed for this step.
3) N-Carbamoyl-L-aspartate => (S)-Dihydroorotate. (S)-Dihydroorotate + H2O <=> N-Carbamoyl-L-aspartate (R01993, EC 3.5.2.3). Catalysed by dihydroorotase: HZT40_08730, pyrC (HZT40_18670), HZT40_19910.
4) (S)-Dihydroorotate => Orotate. (S)-Dihydroorotate + Quinone <=> Orotate + Hydroquinone (R01868, EC 1.3.5.2). Catalysed by dihydroorotate dehydrogenase: HZT40_09570.
5) Orotate + 5-Phospho-alpha-D-ribose 1-diphosphate => Orotidine 5'-phosphate. Orotidine 5'-phosphate + Diphosphate <=> Orotate + 5-Phospho-alpha-D-ribose 1-diphosphate (R01870, EC 2.4.2.10). Catalysed by orotate phosphoribosyltransferase: pyrE (HZT40_09310).
6) Orotidine 5'-phosphate => UMP. Orotidine 5'-phosphate <=> UMP + CO2 (R00965, EC 4.1.1.23). Catalysed by orotidine-5'-phosphate decarboxylase: pyrF (HZT40_06725).

## Thiamine biosynthesis, prokaryotes, AIR (+ DXP/glycine) => TMP/TPP (module M00895, partly present)
1) Sulfur-carrier protein => Adenylyl-[sulfur-carrier protein]. Reaction R07459. No gene is listed for this step.
2) Adenylyl-[sulfur-carrier protein] => Thiocarboxy-[sulfur-carrier protein]. Reaction R07461. No gene is listed for this step.
3) New starting compound: Glycine => Iminoglycine. Glycine + Oxygen <=> Iminoglycine + Hydrogen peroxide (R07463, EC 1.4.3.19). Catalysed by glycine oxidase: thiO (HZT40_19975).
4) 1-Deoxy-D-xylulose 5-phosphate + Iminoglycine + Thiocarboxy-[sulfur-carrier protein] => 2-[(2R,5Z)-2-Carboxy-4-methylthiazol-5(2H)-ylidene]ethyl phosphate. 1-Deoxy-D-xylulose 5-phosphate + Iminoglycine + Thiocarboxy-[sulfur-carrier protein] <=> 2-[(2R,5Z)-2-Carboxy-4-methylthiazol-5(2H)-ylidene]ethyl phosphate + Sulfur-carrier protein + 2 H2O (R10247, EC 2.8.1.10). Catalysed by thiazole synthase: HZT40_20200.
5) 2-[(2R,5Z)-2-Carboxy-4-methylthiazol-5(2H)-ylidene]ethyl phosphate => 2-(2-Carboxy-4-methylthiazol-5-yl)ethyl phosphate. Reaction R09977. No gene is listed for this step.
6) New starting compound: Aminoimidazole ribotide => 4-Amino-2-methyl-5-(phosphooxymethyl)pyrimidine. Aminoimidazole ribotide + S-Adenosyl-L-methionine <=> 4-Amino-2-methyl-5-(phosphooxymethyl)pyrimidine + 5'-Deoxyadenosine + L-Methionine + Formate + CO (R03472, EC 4.1.99.17). Catalysed by phosphomethylpyrimidine synthase: thiC (HZT40_13235).
7) 4-Amino-2-methyl-5-(phosphooxymethyl)pyrimidine => 4-Amino-5-hydroxymethyl-2-methylpyrimidine diphosphate. ATP + 4-Amino-2-methyl-5-(phosphooxymethyl)pyrimidine <=> ADP + 4-Amino-5-hydroxymethyl-2-methylpyrimidine diphosphate (R04509, EC 2.7.4.7). Catalysed by hydroxymethylpyrimidine/phosphomethylpyrimidine kinase: HZT40_21415.
8) 4-Amino-5-hydroxymethyl-2-methylpyrimidine diphosphate + 2-(2-Carboxy-4-methylthiazol-5-yl)ethyl phosphate => Thiamin monophosphate. Reaction R10712. No gene is listed for this step.
9) Thiamin monophosphate => Thiamin diphosphate. ATP + Thiamin monophosphate <=> ADP + Thiamin diphosphate (R00617, EC 2.7.4.16). Catalysed by thiamine-monophosphate kinase: thiL (HZT40_06515).

## Ubiquinone biosynthesis, O2-independent, prokaryotes, chorismate (+ polyprenyl-PP) => ubiquinol (module M00989, partly present)
1) Chorismate <=> 4-Hydroxybenzoate. Reaction R01302 (HZT40_23025), as in step 1 of module M00117.
2) 4-Hydroxybenzoate + all-trans-Polyprenyl diphosphate => 4-Hydroxy-3-polyprenylbenzoate. Reaction R05000 (ubiA), as in step 2 of module M00117.
3) 4-Hydroxy-3-polyprenylbenzoate => 2-Polyprenylphenol. Reaction R04985 (ubiD, HZT40_11625), as in step 3 of module M00117.
4) 2-Polyprenylphenol => 2-Polyprenyl-6-hydroxyphenol. 2-Polyprenylphenol + Prephenate + Acceptor <=> 2-Polyprenyl-6-hydroxyphenol + Phenylpyruvate + CO2 + Reduced acceptor (R13439, EC 1.97.1.15). Catalysed by 2-(all-trans-polyprenyl)phenol 6-hydroxylase (prephenate) UbiU: HZT40_10995.
5) 2-Polyprenyl-6-hydroxyphenol => 2-Polyprenyl-6-methoxyphenol. Reaction R08769. No gene is listed for this step.
6) 2-Polyprenyl-6-methoxyphenol => 2-Methoxy-6-all-trans-polyprenyl-1,4-benzoquinol. 2-Polyprenyl-6-methoxyphenol + Prephenate + Acceptor <=> 2-Methoxy-6-all-trans-polyprenyl-1,4-benzoquinol + Phenylpyruvate + CO2 + Reduced acceptor (R13440, EC 1.97.1.15). Catalysed by 2-(all-trans-polyprenyl)phenol 6-hydroxylase (prephenate) UbiU: HZT40_10995.
7) 2-Methoxy-6-all-trans-polyprenyl-1,4-benzoquinol => 5-Methoxy-2-methyl-3-(all-trans-polyprenyl)benzene-1,4-diol. Reaction R09737. No gene is listed for this step.
8) 5-Methoxy-2-methyl-3-(all-trans-polyprenyl)benzene-1,4-diol => 3-Demethylubiquinol. 5-Methoxy-2-methyl-3-(all-trans-polyprenyl)benzene-1,4-diol + Prephenate + Acceptor <=> 3-Demethylubiquinol + Phenylpyruvate + CO2 + Reduced acceptor (R13441, EC 1.97.1.15). Catalysed by 2-(all-trans-polyprenyl)phenol 6-hydroxylase (prephenate) UbiU: HZT40_10995.
9) 3-Demethylubiquinol => Ubiquinol. Reaction R12657. No gene is listed for this step.

## Pantothenate biosynthesis, valine/L-aspartate => pantothenate (module M00119, partly present)
1) L-Valine <=> 3-Methyl-2-oxobutanoic acid. L-Valine + 2-Oxoglutarate <=> 3-Methyl-2-oxobutanoic acid + L-Glutamate (R01214, EC 2.6.1.42). Catalysed by branched-chain amino acid aminotransferase: HZT40_17560, ilvE (HZT40_21605).
2) 3-Methyl-2-oxobutanoic acid => 2-Dehydropantoate. Reaction R01226. No gene is listed for this step.
3) 2-Dehydropantoate => (R)-Pantoate. (R)-Pantoate + NADP+ <=> 2-Dehydropantoate + NADPH + H+ (R02472, EC 1.1.1.169). Catalysed by 2-dehydropantoate 2-reductase: HZT40_03375.
4) New starting compound: L-Aspartate => beta-Alanine. L-Aspartate <=> beta-Alanine + CO2 (R00489, EC 4.1.1.11). Catalysed by aspartate 1-decarboxylase: HZT40_07860.
5) (R)-Pantoate + beta-Alanine => Pantothenate. ATP + (R)-Pantoate + beta-Alanine <=> AMP + Diphosphate + Pantothenate (R02473, EC 6.3.2.1). Catalysed by pantoate--beta-alanine ligase: HZT40_07865.

## Molybdenum cofactor biosynthesis, GTP => molybdenum cofactor (module M00880, partly present)
1) GTP => (8S)-3',8-Cyclo-7,8-dihydroguanosine 5'-triphosphate. GTP + S-Adenosyl-L-methionine + Reduced acceptor <=> (8S)-3',8-Cyclo-7,8-dihydroguanosine 5'-triphosphate + 5'-Deoxyadenosine + L-Methionine + Acceptor (R09394, EC 4.1.99.22). Catalysed by GTP 3',8-cyclase: moaA (HZT40_10985), moaA (HZT40_21485).
2) (8S)-3',8-Cyclo-7,8-dihydroguanosine 5'-triphosphate => Precursor Z. (8S)-3',8-Cyclo-7,8-dihydroguanosine 5'-triphosphate + H2O <=> Precursor Z + Diphosphate (R11372, EC 4.6.1.17). Catalysed by cyclic pyranopterin monophosphate synthase: moaC (HZT40_17705).
3) Precursor Z => Molybdopterin. Precursor Z + 2 Thiocarboxy-[sulfur-carrier protein] <=> Molybdopterin + 2 Sulfur-carrier protein (R09395, EC 2.8.1.12). Catalysed by molybdopterin synthase catalytic subunit: HZT40_17710.
4) Molybdopterin => Adenylated molybdopterin. Reaction R09726. No gene is listed for this step.
5) Adenylated molybdopterin => Molybdoenzyme molybdenum cofactor. Adenylated molybdopterin + Molybdate <=> Molybdoenzyme molybdenum cofactor + AMP + H2O (R09735, EC 2.10.1.1). Catalysed by molybdopterin molybdotransferase: HZT40_10980, HZT40_11555.

## Adenine ribonucleotide biosynthesis, IMP => ADP,ATP (module M00049, partly present)
1) IMP => N6-(1,2-Dicarboxyethyl)-AMP. GTP + IMP + L-Aspartate <=> GDP + Orthophosphate + N6-(1,2-Dicarboxyethyl)-AMP (R01135, EC 6.3.4.4). Catalysed by adenylosuccinate synthase: HZT40_09945.
2) N6-(1,2-Dicarboxyethyl)-AMP => AMP. N6-(1,2-Dicarboxyethyl)-AMP <=> Fumarate + AMP (R01083, EC 4.3.2.2). Catalysed by adenylosuccinate lyase: purB (HZT40_05960).
3) AMP => ADP. ATP + AMP <=> 2 ADP (R00127, EC 2.7.4.3). Catalysed by adenylate kinase: adk (HZT40_21250).
4) ADP => ATP. Reaction R00331. No gene is listed for this step.

## Pyrimidine ribonucleotide biosynthesis, UMP => UDP/UTP,CDP/CTP (module M00052, partly present)
1) UMP <=> UDP. ATP + UMP <=> ADP + UDP (R00158, EC 2.7.4.22). Catalysed by uridylate kinase: HZT40_05720.
2) UDP <=> UTP. Reaction R00156. No gene is listed for this step.
3) UTP => CTP. ATP + UTP + Ammonia <=> ADP + Orthophosphate + CTP (R00571, EC 6.3.4.2). Catalysed by CTP synthase: HZT40_05520. Alternatively: ATP + UTP + L-Glutamine + H2O <=> ADP + Orthophosphate + CTP + L-Glutamate (R00573, EC 6.3.4.2). Catalysed by CTP synthase: HZT40_05520.
4) CTP <=> CDP. Reaction R00570. No gene is listed for this step.

## C1-unit interconversion, prokaryotes (module M00140, partly present)
1) Tetrahydrofolate => 5,10-Methylenetetrahydrofolate. 5,10-Methylenetetrahydrofolate + Glycine + H2O <=> Tetrahydrofolate + L-Serine (R00945, EC 2.1.2.1). Catalysed by glycine hydroxymethyltransferase: HZT40_05080.
2) 5,10-Methylenetetrahydrofolate <=> 5,10-Methenyltetrahydrofolate. 5,10-Methylenetetrahydrofolate + NADP+ <=> 5,10-Methenyltetrahydrofolate + NADPH (R01220, EC 1.5.1.5). Catalysed by methylenetetrahydrofolate dehydrogenase (NADP+) / methenyltetrahydrofolate cyclohydrolase: folD (HZT40_03750).
3) 5,10-Methenyltetrahydrofolate <=> 10-Formyltetrahydrofolate. 5,10-Methenyltetrahydrofolate + H2O <=> 10-Formyltetrahydrofolate + H+ (R01655, EC 3.5.4.9). Catalysed by methylenetetrahydrofolate dehydrogenase (NADP+) / methenyltetrahydrofolate cyclohydrolase: folD.
4) 10-Formyltetrahydrofolate => Tetrahydrofolate. Reaction R00943. No gene is listed for this step.

## Further reactions
* Cobalt-precorrin 8 <=> Cobyrinate (R05814, EC 5.4.99.60). Catalysed by precorrin-8X/cobalt-precorrin-8 methylmutase: HZT40_20105.
* Cobyrinate => Cob(II)yrinate a,c diamide. Cobyrinate + 2 L-Glutamine + 2 ATP + 2 H2O <=> Cob(II)yrinate a,c diamide + 2 L-Glutamate + 2 ADP + 2 Orthophosphate (R05815, EC 6.3.5.11). Catalysed by cobyrinic acid a,c-diamide synthase: cobB (HZT40_10155).
* Precorrin 8X <=> Hydrogenobyrinate (R05177, EC 5.4.99.61). Catalysed by precorrin-8X/cobalt-precorrin-8 methylmutase: HZT40_20105.
* Hydrogenobyrinate => Hydrogenobyrinate a,c diamide. Hydrogenobyrinate + 2 L-Glutamine + 2 ATP + 2 H2O <=> Hydrogenobyrinate a,c diamide + 2 Orthophosphate + 2 L-Glutamate + 2 ADP (R05224, EC 6.3.5.9). Catalysed by cobyrinic acid a,c-diamide synthase: cobB.
* 1,4-Dihydroxy-2-naphthoate + all-trans-Polyprenyl diphosphate => Demethylmenaquinol. all-trans-Polyprenyl diphosphate + 1,4-Dihydroxy-2-naphthoate <=> Demethylmenaquinol + Diphosphate + CO2 (R10757, EC 2.5.1.74). Catalysed by 1,4-dihydroxy-2-naphthoate polyprenyltransferase: HZT40_15735.
* D-Mannose 1-phosphate => GDP-mannose. GTP + D-Mannose 1-phosphate <=> Diphosphate + GDP-mannose (R00885, EC 2.7.7.13). Catalysed by mannose-1-phosphate guanylyltransferase: HZT40_12395.
* D-Glucose 1-phosphate => UDP-glucose. UTP + D-Glucose 1-phosphate <=> Diphosphate + UDP-glucose (R00289, EC 2.7.7.9). Catalysed by UTP--glucose-1-phosphate uridylyltransferase: galU (HZT40_06240).
* UDP-glucose => UDP-glucuronate. UDP-glucose + H2O + 2 NAD+ <=> UDP-glucuronate + 2 NADH + 2 H+ (R00286, EC 1.1.1.22). Catalysed by UDPglucose 6-dehydrogenase: HZT40_09405.
* 8-Amino-7-(carboxyamino)nonanoate => Dethiobiotin. 8-Amino-7-(carboxyamino)nonanoate + ATP <=> Dethiobiotin + ADP + Orthophosphate (R12934, EC 6.3.3.3). Catalysed by dethiobiotin synthetase: bioD.
* 4-Amino-4-deoxychorismate => 4-Aminobenzoate. 4-Amino-4-deoxychorismate <=> 4-Aminobenzoate + Pyruvate (R05553, EC 4.1.3.38). Catalysed by 4-amino-4-deoxychorismate lyase: HZT40_06800, HZT40_06805.
* Phylloquinone => Phylloquinol. Phylloquinone + NADH + H+ <=> Phylloquinol + NAD+ (R03816, EC 1.6.5.2). Catalysed by NAD(P)H dehydrogenase (quinone): wrbA (HZT40_05255).
* Heme O => Heme A. Heme O + H2O + 2 Acceptor <=> Heme A + 2 Reduced acceptor (R07412, EC 1.17.99.9). Catalysed by heme a synthase: HZT40_10285.
* GTP => 7,8-Dihydroneopterin 3'-triphosphate. GTP + H2O <=> 7,8-Dihydroneopterin 3'-triphosphate + Formate (R00424, EC 3.5.4.16). Catalysed by GTP cyclohydrolase IA: folE (HZT40_21095); GTP cyclohydrolase IB: HZT40_16015.
* 7,8-Dihydroneopterin 3'-triphosphate => 6-Pyruvoyltetrahydropterin. 7,8-Dihydroneopterin 3'-triphosphate <=> 6-Pyruvoyltetrahydropterin + Triphosphate (R04286, EC 4.2.3.12). Catalysed by 6-pyruvoyltetrahydropterin/6-carboxytetrahydropterin synthase: HZT40_06410.
* Menaquinone => Menaquinol. Menaquinone + H+ + NADH <=> Menaquinol + NAD+ (R02964, EC 1.6.5.2). Catalysed by NAD(P)H dehydrogenase (quinone): wrbA.
* NAD+ => NADP+. ATP + NAD+ <=> ADP + NADP+ (R00104, EC 2.7.1.23). Catalysed by NAD+ kinase: HZT40_06095.
* Dihydrofolate <=> Folate. Dihydrofolate + NAD+ <=> Folate + NADH + H+ (R02235, EC 1.5.1.3). Catalysed by dihydrofolate reductase: folA.
* Folate => Tetrahydrofolate. Tetrahydrofolate + 2 NAD+ <=> Folate + 2 NADH + 2 H+ (R00937, EC 1.5.1.3). Catalysed by dihydrofolate reductase: folA.
* Tetrahydrofolate <=> THF-L-glutamate. ATP + Tetrahydrofolate + L-Glutamate <=> ADP + Orthophosphate + THF-L-glutamate (R00942, EC 6.3.2.17). Catalysed by dihydrofolate synthase / folylpolyglutamate synthase: folC.
* Folate => Tetrahydrofolate. Tetrahydrofolate + 2 NADP+ <=> Folate + 2 NADPH + 2 H+ (R00940, EC 1.5.1.3). Catalysed by dihydrofolate reductase: folA.
* Dihydrofolate <=> Folate. Dihydrofolate + NADP+ <=> Folate + NADPH + H+ (R02236, EC 1.5.1.3). Catalysed by dihydrofolate reductase: folA.
* UDP-glucuronate <=> UDP-D-galacturonate (R01385, EC 5.1.3.6). Catalysed by UDP-glucuronate 4-epimerase: HZT40_19060.
* 4-Amino-5-hydroxymethyl-2-methylpyrimidine => 4-Amino-2-methyl-5-(phosphooxymethyl)pyrimidine. ATP + 4-Amino-5-hydroxymethyl-2-methylpyrimidine <=> ADP + 4-Amino-2-methyl-5-(phosphooxymethyl)pyrimidine (R03471, EC 2.7.1.49). Catalysed by hydroxymethylpyrimidine/phosphomethylpyrimidine kinase: HZT40_21415.
* Enzyme N6-(dihydrolipoyl)lysine <=> Enzyme N6-(lipoyl)lysine. Enzyme N6-(dihydrolipoyl)lysine + NAD+ <=> Enzyme N6-(lipoyl)lysine + NADH + H+ (R07618, EC 1.8.1.4). Catalysed by dihydrolipoyl dehydrogenase: lpdA (HZT40_08380), lpdA (HZT40_18165).
* L-Methionine => S-Adenosyl-L-methionine. Orthophosphate + Diphosphate + S-Adenosyl-L-methionine <=> ATP + L-Methionine + H2O (R00177, EC 2.5.1.6). Catalysed by S-adenosylmethionine synthetase: HZT40_22225.
* Cob(I)alamin => Cobamide coenzyme. ATP + Cob(I)alamin <=> Triphosphate + Cobamide coenzyme (R01492, EC 2.5.1.17). Catalysed by cob(I)alamin adenosyltransferase: cobO.
* Biopterin => Tetrahydrobiopterin. Tetrahydrobiopterin + 2 NADP+ <=> Biopterin + 2 NADPH + 2 H+ (R01812, EC 1.5.1.33). Catalysed by pteridine reductase: HZT40_01785.
* L-Cysteine => [Enzyme]-S-sulfanylcysteine. [Enzyme]-cysteine + L-Cysteine <=> [Enzyme]-S-sulfanylcysteine + L-Alanine (R07460, EC 2.8.1.7). Catalysed by cysteine desulfurase: HZT40_02200, nifS (HZT40_08820).
* Biopterin => 7,8-Dihydrobiopterin. 7,8-Dihydrobiopterin + NADP+ <=> Biopterin + NADPH + H+ (R12644, EC 1.5.1.33). Catalysed by pteridine reductase: HZT40_01785.
* 7,8-Dihydrobiopterin => Tetrahydrobiopterin. Tetrahydrobiopterin + NADP+ <=> 7,8-Dihydrobiopterin + NADPH + H+ (R11765, EC 1.5.1.3, 1.5.1.33). Catalysed by dihydrofolate reductase: folA; pteridine reductase: HZT40_01785.
* THF-polyglutamate <=> THF-polyglutamate. ATP + THF-polyglutamate(n) + L-Glutamate <=> ADP + Orthophosphate + THF-polyglutamate(n+1) (R04241, EC 6.3.2.17). Catalysed by dihydrofolate synthase / folylpolyglutamate synthase: folC.

## Modules complete in this genome
* NAD biosynthesis, aspartate => quinolinate => NAD (M00115)
* Glutathione biosynthesis, glutamate => glutathione (M00118)
* Coenzyme A biosynthesis, pantothenate => CoA (M00120)
* Biotin biosynthesis, pimeloyl-ACP/CoA => biotin (M00123)
* Siroheme biosynthesis, glutamyl-tRNA => siroheme (M00846)
* Lipoic acid biosynthesis, plants and bacteria, octanoyl-ACP => dihydrolipoyl-E2/H (M00881)
